Biosynthesis of unsaturated fatty acids - Azoarcus sp. CIB
KEGG pathway azi01040
Organism: Azoarcus sp. CIB (Prokaryotes > Bacteria > Betaproteobacteria > Azoarcus)
Genes are placed on KEGG's reference pathway by orthology. The organism may not use every step.
Class: Metabolism > Lipid metabolism

Reactions
Palmitoyl-CoA => Hexadecanoic acid. Palmitoyl-CoA + H2O <=> CoA + Hexadecanoic acid (R01274, EC 3.1.2.2, 3.1.2.-). Catalysed by acyl-CoA thioesterase I: AzCIB_2654; acyl-CoA thioesterase: AzCIB_4203.
